CoA synthesis in Escherichia coli DEC10D
Subsystem of AGORA2 Escherichia coli DEC10D, a genome-scale metabolic model of Escherichia coli DEC10D, version 2.01. It holds 12 reactions and 11 genes.

1. ATP:Pantothenate 4-Phosphotransferase, EC 2.7.1.33
   ATP + pantetheine <-> ADP + H+ + Pantetheine 4-phosphate  (cytosol)
   Genes: 868183.3.4285_7.peg

2. Phosphopantetheine Adenylyltransferase (Ec 2.7.7.3)
   ATP + H+ + Pantetheine 4-phosphate -> Dephospho-CoA + Diphosphate  (cytosol)
   Genes: 868183.3.4720_15.peg

3. Dephospho Coenzyme A Kinase, EC 2.7.1.24
   ATP + Dephospho-CoA -> ADP + CoA + H+  (cytosol)
   Genes: 868183.3.3_12.peg

4. 2 dehydropantoate formaldehyde lyase 3 methyl 2 oxobutanoate forming
   2-Dehydropantoate <-> 3-methyl-2-oxobutanoate + formaldehyde  (cytosol)
   Genes: BE96_RS21235

5. 3-methyl-2-oxobutanoate hydroxymethyltransferase, EC 2.1.2.11
   3-methyl-2-oxobutanoate + H2O + 5,10-Methylenetetrahydrofolate -> 2-Dehydropantoate + 5,6,7,8-Tetrahydrofolate  (cytosol)
   Genes: 868183.3.35.peg

6. 2-dehydropantoate 2-reductase, EC 1.1.1.169
   2-Dehydropantoate + H+ + NADPH -> NADP+ + (R)-Pantoate  (cytosol)
   Genes: 868183.3.457.peg

7. pantothenate synthase, EC 6.3.2.1
   beta-alanine + ATP + (R)-Pantoate -> AMP + H+ + (R)-Pantothenate + Diphosphate  (cytosol)
   Genes: 868183.3.34.peg

8. Pantothenate Kinase, EC 2.7.1.33
   ATP + (R)-Pantothenate -> D-4-Phosphopantothenate + ADP + H+  (cytosol)
   Genes: 868183.3.4285_7.peg

9. (R)-4-Phosphopantothenate:L-Cysteine Ligase Ec:6.3.2.5
   D-4-Phosphopantothenate + CTP + L-cysteine -> N-((R)-4-Phosphopantothenoyl)-L-cysteine + CMP + H+ + Diphosphate  (cytosol)
   Genes: 868183.3.4713.peg or 868183.3.4714.peg

10. Phosphopantothenoylcysteine Decarboxylase, EC 4.1.1.36
   N-((R)-4-Phosphopantothenoyl)-L-cysteine + H+ -> CO2 + Pantetheine 4-phosphate  (cytosol)
   Genes: 868183.3.4713.peg or 868183.3.4714.peg

11. acyl-carrier protein synthase, EC 2.7.8.7
   apoprotein + CoA -> acyl carrier protein + H+ + adenosine 3,5-bismonophosphate(4-)  (cytosol)
   Genes: BE96_RS17070

12. [acyl-carrier-protein] phosphodiesterase, EC 3.1.4.14
   acyl carrier protein + H2O -> apoprotein + H+ + Pantetheine 4-phosphate  (cytosol)
   Genes: BE96_RS02255